One subsystem of metacyc_16_0_correct_with_REVERSE (sthiele/pyasp), a genome-scale metabolic model of an organism or community that the file does not name: 3 reactions.
The model file names no subsystems; reactions are grouped by the subsystem or pathway that their identifiers have in BiGG, VMH, KEGG or MetaCyc, so a group may be only a fragment of its pathway.

1. flavan-3-ol:NADP+ oxidoreductase
   cyanidin: C15H9O6 + NADPH: C21H26N7O17P3 => (-)-epicatechin: C15H14O6 + NADP+: C21H25N7O17P3 + H2O: H2O  (CCO-CYTOSOL)

2. flavan-3-ol:NADP+ oxidoreductase
   5 H+: H + delphinidin: C15H9O7 => epigallocatechin: C15H14O7  (CCO-CYTOSOL)

3. flavan-3-ol:NADP+ oxidoreductase
   3 H+: H + pelargonidin: C15H11O5 => epiafzelechin: C15H14O5  (CCO-CYTOSOL)

Subsystem: 2,3-cis-flavanols biosynthesis